De Novo Triacylglycerol Biosynthesis TG(18:2(9Z,12Z)/20:2(11Z,14Z)/22:6(4Z,7Z,10Z,13Z,16Z,19Z)) (SMP0090774, PW091794)

Organism: Rattus norvegicus
Category: Metabolic

Reactions and transport
1. NADH + Dihydroxyacetone phosphate + Hydrogen Ion => NAD + Glycerol 3-phosphate; enzyme: Glycerol-3-phosphate dehydrogenase [NAD(+)], cytoplasmic (Gpd1l)
2. Linoleoyl-CoA + Glycerol 3-phosphate => Coenzyme A + LPA(18:2(9Z,12Z)/0:0); enzyme: Glycerol-3-phosphate acyltransferase 2, mitochondrial (Gpat2)
3. Transport: LPA(18:2(9Z,12Z)/0:0) [Mitochondrial Outer Membrane] => LPA(18:2(9Z,12Z)/0:0) [Endoplasmic Reticulum Membrane]
4. LPA(18:2(9Z,12Z)/0:0) + Eicosadienoyl-CoA => Coenzyme A + PA(18:2(9Z,12Z)/20:2(11Z,14Z)); enzyme: 1-acylglycerol-3-phosphate O-acyltransferase 1
5. Water + PA(18:2(9Z,12Z)/20:2(11Z,14Z)) => Phosphate + DG(18:2(9Z,12Z)/20:2(11Z,14Z)/0:0); enzyme: Lipin 2
6. Docosahexaenoyl-CoA + DG(18:2(9Z,12Z)/20:2(11Z,14Z)/0:0) => Coenzyme A + TG(18:2(9Z,12Z)/20:2(11Z,14Z)/22:6(4Z,7Z,10Z,13Z,16Z,19Z)); enzyme: Diacylglycerol O-acyltransferase (Dgat1)

Linked pathways
Glycolysis via Dihydroxyacetone phosphate

Proteins
Glycerol-3-phosphate dehydrogenase [NAD(+)] (Gpd1l, D3ZAP9); Glycerol-3-phosphate acyltransferase 2, mitochondrial (Gpat2, D3ZI76); 1-acylglycerol-3-phosphate O-acyltransferase 1; Lipin 2; Diacylglycerol O-acyltransferase 1 (Dgat1, Q9ERM3)

Metabolites
Coenzyme A; DG(18:2(9Z,12Z)/20:2(11Z,14Z)/0:0); Dihydroxyacetone phosphate; Docosahexaenoyl-CoA; Eicosadienoyl-CoA; Glycerol 3-phosphate; Hydrogen Ion; LPA(18:2(9Z,12Z)/0:0); Linoleoyl-CoA; NAD; NADH; PA(18:2(9Z,12Z)/20:2(11Z,14Z)); Phosphate; TG(18:2(9Z,12Z)/20:2(11Z,14Z)/22:6(4Z,7Z,10Z,13Z,16Z,19Z)); Water

Summary
A triglyceride (TG, triacylglycerol, TAG, or triacylglyceride) is an ester derived from glycerol and three fatty acids. Triglycerides are the main constituents of body fat in humans and other animals, as well as vegetable fat. They are also present in the blood to enable the bidirectional transference of adipose fat and blood glucose from the liver, and are a major component of human skin oils (Wikipedia). De novo biosynthesis of triglycerides is also known as the phosphatidic acid pathway, and it is mainly associated with the liver and adipose tissue. All membrane-localized enzymes are coloured dark green in the image. First, dihydroxyacetone phosphate (or glycerone phosphate) from glycolysis is used by the cytosolic enzyme glycerol-3-phosphate dehydrogenase [NAD(+)] to synthesize sn-glycerol 3-phosphate. Second, the mitochondrial outer membrane enzyme glycerol-3-phosphate acyltransferase esterifies an acyl-group to the sn-1 position of sn-glycerol 3-phosphate to form 1-acyl-sn-glycerol 3-phosphate (lysophosphatidic acid or LPA). The next three steps are localized to the endoplasmic reticulum membrane. The enzyme 1-acyl-sn-glycerol-3-phosphate acyltransferase converts LPA into phosphatidic acid (1,2-diacyl-sn-glycerol 3-phosphate) by esterifying an acyl-group to the sn-2 position of the glycerol backbone. Next, magnesium-dependent phosphatidate phosphatase catalyzes the conversion of phosphatidic acid into diacylglycerol. Last, the enzyme diacylglycerol O-acyltransferase synthesizes triacylglycerol from diacylglycerol and a fatty acyl-CoA.